KBase model GCF_000269945.1: Pentose phosphate pathway
Organism: Lactococcus garvieae Lg2
14 reactions and 14 genes.
The model file names no subsystems; reactions are grouped by the subsystem or pathway that their identifiers have in BiGG, VMH, KEGG or MetaCyc, so a group may be only a fragment of its pathway.

- 2-Keto-3-deoxy-6-phosphogluconate ⇌ Pyruvate + Glyceraldehyde3-phosphate in the cytosol. 2-dehydro-3-deoxy-D-gluconate-6-phosphate D-glyceraldehyde-3-phosphate-lyase (EC 4.1.2.-, 4.1.2.14), encoded by LCGL_RS13140.
- deoxyribose-5-phosphate ⇌ Acetaldehyde + Glyceraldehyde3-phosphate in the cytosol. 2-deoxy-D-ribose-5-phosphate acetaldehyde-lyase (D-glyceraldehyde-3-phosphate-forming) (EC 4.1.2.4), encoded by LCGL_RS15805.
- Glyceraldehyde3-phosphate + Sedoheptulose7-phosphate ⇌ ribose-5-phosphate + D-Xylulose5-phosphate in the cytosol. Sedoheptulose-7-phosphate:D-glyceraldehyde-3-phosphate glycolaldehyde transferase (EC 2.2.1.1), encoded by LCGL_RS13290.
- ribose-5-phosphate ⇌ D-Ribulose5-phosphate in the cytosol. D-ribose-5-phosphate aldose-ketose-isomerase (EC 5.3.1.6), encoded by LCGL_RS19745.
- D-Ribulose5-phosphate ⇌ D-Xylulose5-phosphate in the cytosol. D-Ribulose-5-phosphate 3-epimerase (EC 5.1.3.1), encoded by LCGL_RS18380.
- ATP + D-Ribose ⇌ ADP + H+ + ribose-5-phosphate in the cytosol. ATP:D-ribose 5-phosphotransferase (EC 2.7.1.15), encoded by LCGL_RS14800.
- ATP + ribose-5-phosphate ⇌ AMP + H+ + PRPP in the cytosol. ATP:D-ribose-5-phosphate diphosphotransferase (EC 2.7.6.1), encoded by LCGL_RS13520 and LCGL_RS18075.
- Ribose 1-phosphate ⇌ ribose-5-phosphate in the cytosol. D-Ribose 1,5-phosphomutase (EC 5.4.2.2, 5.4.2.7), encoded by LCGL_RS13665.
- deoxyribose-1-phosphate ⇌ deoxyribose-5-phosphate in the cytosol. 2-Deoxy-D-ribose 1-phosphate 1,5-phosphomutase (EC 5.4.2.7), encoded by LCGL_RS13665.
- ADP + H+ + deoxyribose-5-phosphate ⇌ ATP + Thyminose in the cytosol. Deoxyribokinase (EC 2.7.1.15), encoded by LCGL_RS14800.
- ATP + GLCN ⇌ ADP + H+ + 6-Phospho-D-gluconate in the cytosol. ATP:D-Gluconate 6-phosphotransferase (EC 2.7.1.12), encoded by LCGL_RS16295.
- NADP + 6-Phospho-D-gluconate → NADPH + CO2 + D-Ribulose5-phosphate in the cytosol. 6-Phospho-D-gluconate:NADP+ 2-oxidoreductase (decarboxylating) (EC 1.1.1.351, 1.1.1.44), encoded by LCGL_RS17530 and LCGL_RS16300.
- NADP + beta-D-Glucose 6-phosphate ⇌ NADPH + H+ + 6-phospho-D-glucono-1-5-lactone in the cytosol. beta-D-Glucose-6-phosphate:NADP+ 1-oxoreductase (EC 1.1.1.49), encoded by LCGL_RS19705.
- H2O + 6-phospho-D-glucono-1-5-lactone → H+ + 6-Phospho-D-gluconate in the cytosol. 6-Phospho-D-glucono-1,5-lactone lactonohydrolase (EC 3.1.1.31), encoded by LCGL_RS19470.

Genes: LCGL_RS13140, LCGL_RS19745, LCGL_RS14800, LCGL_RS18380, LCGL_RS19470, LCGL_RS13665, LCGL_RS15805, LCGL_RS13520, LCGL_RS18075, LCGL_RS17530, LCGL_RS16300, LCGL_RS13290, LCGL_RS16295, LCGL_RS19705